A KEGG organism pathway
Organism: Mycolicibacterium sp. HK-90 (Prokaryotes > Bacteria > Actinomycetota > Mycolicibacterium) (part 3 of 3)
The steps and any description are KEGG's general ones. This genome's genes are matched to them by orthology.

Further reactions
2-Polyprenyl-6-methoxy-1,4-benzoquinone <=> 2-Polyprenyl-3-methyl-6-methoxy-1,4-benzoquinone. 2-Polyprenyl-6-methoxy-1,4-benzoquinone + S-Adenosyl-L-methionine <=> 2-Polyprenyl-3-methyl-6-methoxy-1,4-benzoquinone + S-Adenosyl-L-homocysteine (R08774). Catalysed by demethylmenaquinone methyltransferase / 2-methoxy-6-polyprenyl-1,4-benzoquinol methylase: QU592_05385.
D-Fructose 6-phosphate <=> D-Fructose 1,6-bisphosphate. ATP + D-Fructose 6-phosphate <=> ADP + D-Fructose 1,6-bisphosphate (R00756, EC 2.7.1.11). Catalysed by ATP-dependent phosphofructokinase / diphosphate-dependent phosphofructokinase: QU592_11030.
D-Fructose 1,6-bisphosphate <=> Glycerone phosphate + D-Glyceraldehyde 3-phosphate (R01068, EC 4.1.2.13). Catalysed by fructose-bisphosphate aldolase, class I: QU592_16460; fructose-bisphosphate aldolase, class II: fbaA (QU592_03940).
D-Glyceraldehyde 3-phosphate <=> Glycerone phosphate (R01015, EC 5.3.1.1). Catalysed by triosephosphate isomerase (TIM): tpiA (QU592_14540).
D-Glyceraldehyde 3-phosphate <=> 3-Phospho-D-glyceroyl phosphate. D-Glyceraldehyde 3-phosphate + Orthophosphate + NAD+ <=> 3-Phospho-D-glyceroyl phosphate + NADH + H+ (R01061, EC 1.2.1.12). Catalysed by glyceraldehyde 3-phosphate dehydrogenase (phosphorylating): QU592_02115, gap (QU592_14530).
D-Glyceraldehyde 3-phosphate + D-Fructose 6-phosphate <=> D-Erythrose 4-phosphate + D-Xylulose 5-phosphate. D-Fructose 6-phosphate + D-Glyceraldehyde 3-phosphate <=> D-Erythrose 4-phosphate + D-Xylulose 5-phosphate (R01067, EC 2.2.1.1). Catalysed by transketolase: QU592_04260, QU592_04265, tkt (QU592_14610).
D-Glyceraldehyde 3-phosphate + Sedoheptulose 7-phosphate <=> D-Xylulose 5-phosphate + D-Ribose 5-phosphate. Sedoheptulose 7-phosphate + D-Glyceraldehyde 3-phosphate <=> D-Ribose 5-phosphate + D-Xylulose 5-phosphate (R01641, EC 2.2.1.1). Catalysed by transketolase: QU592_04260, QU592_04265, tkt.
D-Ribose 5-phosphate <=> 5-Phospho-alpha-D-ribose 1-diphosphate. ATP + D-Ribose 5-phosphate <=> AMP + 5-Phospho-alpha-D-ribose 1-diphosphate (R01049, EC 2.7.6.1). Catalysed by ribose-phosphate pyrophosphokinase: QU592_24455.
D-Ribose 5-phosphate <=> D-Ribulose 5-phosphate (R01056, EC 5.3.1.6). Catalysed by ribose 5-phosphate isomerase B: QU592_04235, QU592_20605.
D-Glyceraldehyde 3-phosphate + Sedoheptulose 7-phosphate <=> D-Erythrose 4-phosphate + D-Fructose 6-phosphate. Sedoheptulose 7-phosphate + D-Glyceraldehyde 3-phosphate <=> D-Erythrose 4-phosphate + D-Fructose 6-phosphate (R08575, EC 2.2.1.2). Catalysed by transaldolase: tal (QU592_14605).
D-Fructose 6-phosphate <=> D-Fructose 1,6-bisphosphate. D-Fructose 1,6-bisphosphate + H2O <=> D-Fructose 6-phosphate + Orthophosphate (R00762, EC 3.1.3.11). Catalysed by fructose-1,6-bisphosphatase II: glpX (QU592_23680).
D-Fructose 6-phosphate <=> D-Fructose 1,6-bisphosphate. Diphosphate + D-Fructose 6-phosphate <=> Orthophosphate + D-Fructose 1,6-bisphosphate (R00764, EC 2.7.1.90). Catalysed by ATP-dependent phosphofructokinase / diphosphate-dependent phosphofructokinase: QU592_11030.
2-Oxoadipate <=> Glutaryl-CoA. 2-Oxoadipate + CoA + NAD+ <=> Glutaryl-CoA + CO2 + NADH + H+ (R01933, EC 1.2.1.-). Catalysed by dihydrolipoyl dehydrogenase: lpdA.
Glutaryl-CoA <=> Crotonoyl-CoA. Glutaryl-CoA + Electron-transferring flavoprotein <=> Crotonoyl-CoA + Reduced electron-transferring flavoprotein + CO2 (R02488, EC 1.3.8.6). Catalysed by glutaryl-CoA dehydrogenase: QU592_07385, QU592_09520, QU592_11640.
Indole <=> L-Tryptophan. L-Serine + Indole <=> L-Tryptophan + H2O (R00674, EC 4.2.1.20). Catalysed by tryptophan synthase alpha chain: trpA; tryptophan synthase beta chain: trpB; tryptophan synthase beta chain: QU592_15685.
L-Arginine <=> Urea + L-Ornithine. L-Arginine + H2O <=> L-Ornithine + Urea (R00551, EC 3.5.3.1). Catalysed by arginase: QU592_11570.
Urea <=> Urea-1-carboxylate. ATP + Urea + HCO3- <=> ADP + Orthophosphate + Urea-1-carboxylate (R00774, EC 6.3.4.6). Catalysed by urea/guanidine carboxylase: QU592_10105.
Urea-1-carboxylate <=> CO2. Urea-1-carboxylate + H2O <=> 2 CO2 + 2 Ammonia (R00005, EC 3.5.1.54). Catalysed by allophanate hydrolase: atzF (QU592_10110).
L-Arginine <=> L-Citrulline. L-Arginine + H2O <=> L-Citrulline + Ammonia (R00552, EC 3.5.3.6). Catalysed by arginine deiminase: arcA (QU592_24585).
L-Arginine <=> Agmatine. L-Arginine <=> Agmatine + CO2 (R00566, EC 4.1.1.19). Catalysed by arginine decarboxylase: QU592_01185.
Agmatine <=> N-Carbamoylputrescine. Agmatine + H2O <=> N-Carbamoylputrescine + Ammonia (R01416, EC 3.5.3.12). Catalysed by agmatine deiminase: QU592_01840.
Propanoyl-CoA <=> (S)-Methylmalonyl-CoA. ATP + Propanoyl-CoA + HCO3- <=> ADP + Orthophosphate + (S)-Methylmalonyl-CoA (R01859, EC 6.4.1.3). Catalysed by acetyl-CoA/propionyl-CoA/long-chain acyl-CoA carboxylase, biotin carboxylase, biotin carboxyl carrier protein: QU592_08845; acetyl-CoA/propionyl-CoA carboxylase carboxyl transferase subunit: QU592_19280; propionyl-CoA/long-chain acyl-CoA carboxylase carboxyl transferase subunit: QU592_08880; acyl-CoA carboxylase epsilon subunit: QU592_08875.
Prephenate <=> 3-(4-Hydroxyphenyl)pyruvate. Prephenate + NAD+ <=> 3-(4-Hydroxyphenyl)pyruvate + CO2 + NADH + H+ (R01728, EC 1.3.1.12). Catalysed by prephenate dehydrogenase: QU592_29240.
Isocitrate <=> Oxalosuccinate. Isocitrate + NADP+ <=> Oxalosuccinate + NADPH + H+ (R01899, EC 1.1.1.42). Catalysed by isocitrate dehydrogenase: QU592_08185.
Oxalosuccinate <=> 2-Oxoglutarate. Oxalosuccinate <=> 2-Oxoglutarate + CO2 (R00268, EC 1.1.1.42). Catalysed by isocitrate dehydrogenase: QU592_08185.
(S)-Malate <=> Oxaloacetate. (S)-Malate + Quinone <=> Oxaloacetate + Hydroquinone (R00361, EC 1.1.5.4). Catalysed by malate dehydrogenase (quinone): mqo (QU592_12195).
(S)-Malate <=> Fumarate. (S)-Malate <=> Fumarate + H2O (R01082, EC 4.2.1.2). Catalysed by fumarate hydratase, class II: QU592_23685.
D-Glucose 1-phosphate <=> alpha-D-Glucose 6-phosphate (R00959, EC 5.4.2.2). Catalysed by phosphoglucomutase: pgm (QU592_09995).
alpha-D-Glucose 6-phosphate <=> beta-D-Glucose 6-phosphate (R02739, EC 5.3.1.9). Catalysed by glucose-6-phosphate isomerase: pgi (QU592_25085).
beta-D-Glucose 6-phosphate <=> D-Glucono-1,5-lactone 6-phosphate. beta-D-Glucose 6-phosphate + NADP+ <=> D-Glucono-1,5-lactone 6-phosphate + NADPH + H+ (R02736, EC 1.1.1.363, 1.1.1.49). Catalysed by glucose-6-phosphate 1-dehydrogenase: zwf (QU592_14600).
D-Glucono-1,5-lactone 6-phosphate <=> 6-Phospho-D-gluconate. D-Glucono-1,5-lactone 6-phosphate + H2O <=> 6-Phospho-D-gluconate (R02035, EC 3.1.1.31). Catalysed by 6-phosphogluconolactonase: pgl (QU592_14590).
6-Phospho-D-gluconate <=> D-Ribulose 5-phosphate. 6-Phospho-D-gluconate + NADP+ <=> D-Ribulose 5-phosphate + CO2 + NADPH + H+ (R01528, EC 1.1.1.44). Catalysed by 6-phosphogluconate dehydrogenase: gnd (QU592_00015), gndA (QU592_17000).
6-Phospho-D-gluconate <=> D-Ribulose 5-phosphate. 6-Phospho-D-gluconate + NAD+ <=> D-Ribulose 5-phosphate + CO2 + NADH + H+ (R10221, EC 1.1.1.343). Catalysed by 6-phosphogluconate dehydrogenase: gnd, gndA.
beta-D-Glucose 6-phosphate <=> D-Glucono-1,5-lactone 6-phosphate. beta-D-Glucose 6-phosphate + NAD+ <=> D-Glucono-1,5-lactone 6-phosphate + NADH + H+ (R10907, EC 1.1.1.363). Catalysed by glucose-6-phosphate 1-dehydrogenase: zwf.
alpha-D-Glucose 6-phosphate <=> beta-D-Fructose 6-phosphate (R02740, EC 5.3.1.9). Catalysed by glucose-6-phosphate isomerase: pgi.
alpha-D-Glucose 6-phosphate <=> D-Fructose 6-phosphate (R13199, EC 5.3.1.9). Catalysed by glucose-6-phosphate isomerase: pgi.
D-Glucose 1-phosphate <=> D-Glucose 6-phosphate (R08639, EC 5.4.2.2). Catalysed by phosphoglucomutase: pgm.
D-Glucose 6-phosphate <=> D-Glucose. ATP + D-Glucose <=> ADP + D-Glucose 6-phosphate (R00299, EC 2.7.1.2). Catalysed by glucokinase: QU592_06325.
D-Gluconic acid <=> 6-Phospho-D-gluconate. ATP + D-Gluconic acid <=> ADP + 6-Phospho-D-gluconate (R01737, EC 2.7.1.12). Catalysed by gluconokinase: QU592_15540.
D-Glucose 6-phosphate <=> D-Fructose 6-phosphate (R00771, EC 5.3.1.9). Catalysed by glucose-6-phosphate isomerase: pgi.
D-Glucose 6-phosphate <=> 1D-myo-Inositol 3-phosphate (R07324, EC 5.5.1.4). Catalysed by myo-inositol-1-phosphate synthase: QU592_31020.
1D-myo-Inositol 3-phosphate <=> myo-Inositol. 1D-myo-Inositol 3-phosphate + H2O <=> myo-Inositol + Orthophosphate (R01187, EC 3.1.3.25). Catalysed by myo-inositol-1(or 4)-monophosphatase: QU592_11160, QU592_13205, QU592_15180.
myo-Inositol <=> 2,4,6/3,5-Pentahydroxycyclohexanone. myo-Inositol + NAD+ <=> 2,4,6/3,5-Pentahydroxycyclohexanone + NADH + H+ (R01183, EC 1.1.1.18). Catalysed by myo-inositol 2-dehydrogenase / D-chiro-inositol 1-dehydrogenase: QU592_20415, QU592_20505.
Starch <=> D-Glucose 1-phosphate. Starch + Orthophosphate <=> Amylose + D-Glucose 1-phosphate (R02111, EC 2.4.1.1). Catalysed by glycogen phosphorylase: QU592_21985; 4-alpha-glucanotransferase: malQ (QU592_17175).
Starch <=> Maltose + Dextrin. Starch <=> Dextrin + Maltose (R02112, EC 3.2.1.1, 3.2.1.133). Catalysed by cyclomaltodextrinase / maltogenic alpha-amylase / neopullulanase: QU592_16720; maltose alpha-D-glucosyltransferase / alpha-amylase: treS (QU592_30200).
Maltodextrin <=> Maltose. Maltodextrin + H2O <=> Maltose (R11262, EC 3.2.1.1, 3.2.1.133). Catalysed by cyclomaltodextrinase / maltogenic alpha-amylase / neopullulanase: QU592_16720; maltose alpha-D-glucosyltransferase / alpha-amylase: treS.
alpha,alpha-Trehalose <=> D-Glucose. alpha,alpha-Trehalose + H2O <=> 2 D-Glucose (R00010, EC 3.2.1.28). Catalysed by alpha,alpha-trehalase: QU592_20075.
alpha,alpha-Trehalose <=> D-Glucose. alpha,alpha-Trehalose + Orthophosphate <=> D-Glucose + beta-D-Glucose 1-phosphate (R02727, EC 2.4.1.64). Catalysed by alpha,alpha-trehalose phosphorylase: QU592_05675.
L-Homoserine <=> O-Succinyl-L-homoserine. Succinyl-CoA + L-Homoserine <=> CoA + O-Succinyl-L-homoserine (R01777, EC 2.3.1.46). Catalysed by homoserine O-acetyltransferase/O-succinyltransferase: QU592_08175.
O-Succinyl-L-homoserine <=> Succinate + L-Cystathionine. O-Succinyl-L-homoserine + L-Cysteine <=> L-Cystathionine + Succinate (R03260, EC 2.5.1.48). Catalysed by cystathionine gamma-synthase: QU592_23815.
Succinate <=> Succinyl-CoA. ATP + Succinate + CoA <=> ADP + Orthophosphate + Succinyl-CoA (R00405, EC 6.2.1.5). Catalysed by succinyl-CoA synthetase alpha subunit: sucD (QU592_24990); succinyl-CoA synthetase beta subunit: sucC (QU592_24995).
Succinate <=> Fumarate. Quinone + Succinate <=> Hydroquinone + Fumarate (R02164, EC 1.3.5.1). Catalysed by succinate dehydrogenase flavoprotein subunit: QU592_01725, sdhA (QU592_08375), QU592_23530; succinate dehydrogenase iron-sulfur subunit: QU592_01720, QU592_08370; succinate dehydrogenase cytochrome b subunit: sdhC (QU592_08385); succinate dehydrogenase membrane anchor subunit: QU592_08380; succinate dehydrogenase flavoprotein subunit: frdA (QU592_25505); succinate dehydrogenase iron-sulfur subunit: QU592_25510; succinate dehydrogenase subunit D: frdD (QU592_25520).
L-Threonine <=> Glycine. L-Threonine <=> Glycine + Acetaldehyde (R00751, EC 4.1.2.48). Catalysed by threonine aldolase: QU592_19675.
L-Threonine <=> 2-Oxobutanoate. L-Threonine <=> 2-Oxobutanoate + Ammonia (R00996, EC 4.3.1.19). Catalysed by threonine dehydratase: ilvA, QU592_16575.
beta-Citronellol <=> (R)-(+)-Citronellal. beta-Citronellol + NAD+ <=> (R)-(+)-Citronellal + NADH + H+ (R10125, EC 1.1.1.-). Catalysed by citronellol/citronellal dehydrogenase: QU592_09215, QU592_21770.
Penicillin <=> Penicilloic acid. Penicillin + H2O <=> Penicilloic acid (R06363, EC 3.5.2.6). Catalysed by beta-lactamase class A: bla (QU592_12380).
Fe-coproporphyrin III <=> Coproporphyrin III. Fe-coproporphyrin III + 2 H+ <=> Coproporphyrin III + Fe2+ (R11329, EC 4.99.1.9). Catalysed by protoporphyrin/coproporphyrin ferrochelatase: QU592_14785.
Aminofructose 6-phosphate <=> Iminoerythrose 4-phosphate. Aminofructose 6-phosphate + D-Ribose 5-phosphate <=> Iminoerythrose 4-phosphate + Sedoheptulose 7-phosphate (R06590, EC 2.2.1.1). Catalysed by transketolase: QU592_04260, QU592_04265, tkt.
Cadaverine <=> 5-Aminopentanal. Cadaverine + H2O + Oxygen <=> 5-Aminopentanal + Ammonia + Hydrogen peroxide (R06740, EC 1.4.3.21). Catalysed by primary-amine oxidase: QU592_17935.
AMP <=> ADP. ATP + AMP <=> 2 ADP (R00127, EC 2.7.4.3). Catalysed by adenylate kinase: QU592_06855.
IMP <=> 1-(5'-Phosphoribosyl)-5-formamido-4-imidazolecarboxamide. IMP + H2O <=> 1-(5'-Phosphoribosyl)-5-formamido-4-imidazolecarboxamide (R01127, EC 3.5.4.10). Catalysed by phosphoribosylaminoimidazolecarboxamide formyltransferase / IMP cyclohydrolase: purH (QU592_24930).
IMP <=> Xanthosine 5'-phosphate. IMP + NAD+ + H2O <=> Xanthosine 5'-phosphate + NADH + H+ (R01130, EC 1.1.1.205). Catalysed by IMP dehydrogenase: guaB (QU592_07665), QU592_07670.
Xanthosine 5'-phosphate <=> Xanthine. Xanthosine 5'-phosphate + Diphosphate <=> Xanthine + 5-Phospho-alpha-D-ribose 1-diphosphate (R02142, EC 2.4.2.8). Catalysed by hypoxanthine phosphoribosyltransferase: hpt (QU592_27975).
Xanthosine 5'-phosphate <=> Xanthosine. Xanthosine 5'-phosphate + H2O <=> Xanthosine + Orthophosphate (R02719, EC 3.1.3.5). Catalysed by 5'-nucleotidase: QU592_11565.
Xanthosine <=> Xanthine. Xanthosine + H2O <=> Xanthine + D-Ribose (R02143, EC 3.2.2.1). Catalysed by purine nucleosidase: QU592_07795.
Xanthosine <=> Xanthine. Xanthosine + Orthophosphate <=> Xanthine + alpha-D-Ribose 1-phosphate (R02297, EC 2.4.2.1). Catalysed by purine-nucleoside phosphorylase: QU592_08515; purine/pyrimidine-nucleoside phosphorylase: QU592_05465.
L-Asparagine <=> L-Aspartate. L-Asparagine + H2O <=> L-Aspartate + Ammonia (R00485, EC 3.5.1.1). Catalysed by L-asparaginase: QU592_14930, QU592_25660.
Sulfate <=> Adenylyl sulfate. ATP + Sulfate <=> Diphosphate + Adenylyl sulfate (R00529, EC 2.7.7.4). Catalysed by bifunctional enzyme CysN/CysC: cysC (QU592_22315); sulfate adenylyltransferase subunit 2: cysD (QU592_22320).
L-Asparagine <=> L-Aspartate. ATP + L-Aspartate + L-Glutamine + H2O <=> AMP + Diphosphate + L-Asparagine + L-Glutamate (R00578, EC 6.3.5.4). Catalysed by asparagine synthase (glutamine-hydrolysing): QU592_12135, asnB (QU592_18765).
(S)-Lactate <=> Pyruvate. (S)-Lactate + NAD+ <=> Pyruvate + NADH + H+ (R00703, EC 1.1.1.27). Catalysed by L-lactate dehydrogenase: QU592_05665.
Ethanol <=> Acetaldehyde. Ethanol + NADP+ <=> Acetaldehyde + NADPH + H+ (R00746, EC 1.1.1.2). Catalysed by alcohol dehydrogenase (NADP+): QU592_10775.
Ethanol <=> Acetaldehyde. Ethanol + NAD+ <=> Acetaldehyde + NADH + H+ (R00754, EC 1.1.1.1). Catalysed by alcohol dehydrogenase: QU592_09610; S-(hydroxymethyl)glutathione dehydrogenase / alcohol dehydrogenase: QU592_00895, QU592_26625; alcohol dehydrogenase, propanol-preferring: QU592_16905, QU592_19850.
5-Phosphoribosylamine <=> 5-Phospho-alpha-D-ribose 1-diphosphate. 5-Phosphoribosylamine + Diphosphate + L-Glutamate <=> L-Glutamine + 5-Phospho-alpha-D-ribose 1-diphosphate + H2O (R01072, EC 2.4.2.14). Catalysed by amidophosphoribosyltransferase: purF (QU592_26380).
L-Leucine <=> 4-Methyl-2-oxopentanoate. L-Leucine + 2-Oxoglutarate <=> 4-Methyl-2-oxopentanoate + L-Glutamate (R01090, EC 2.6.1.42). Catalysed by branched-chain amino acid aminotransferase: QU592_18805.
Butanoyl-CoA <=> Crotonoyl-CoA. Butanoyl-CoA + FAD <=> FADH2 + Crotonoyl-CoA (R01175, EC 1.3.3.6, 1.3.8.7). Catalysed by acyl-CoA oxidase: QU592_19790; acyl-CoA dehydrogenase: QU592_00545, QU592_02550, QU592_02845, QU592_09420, QU592_09730, QU592_09775, QU592_11790, QU592_12960, QU592_21475, QU592_21510, QU592_21530, QU592_24830, QU592_25155.
alpha-D-Glucose <=> beta-D-Glucose (R01602, EC 5.1.3.3). Catalysed by aldose 1-epimerase: QU592_03755.
beta-D-Glucose <=> beta-D-Glucose 6-phosphate. ATP + beta-D-Glucose <=> ADP + beta-D-Glucose 6-phosphate (R01600, EC 2.7.1.2). Catalysed by glucokinase: QU592_06325.
beta-D-Glucose <=> beta-D-Glucose 6-phosphate. Polyphosphate + beta-D-Glucose <=> Polyphosphate + beta-D-Glucose 6-phosphate (R02187, EC 2.7.1.63). Catalysed by polyphosphate glucokinase: QU592_13200.
Apo-[acyl-carrier protein] <=> Acyl-carrier protein. CoA + Apo-[acyl-carrier protein] <=> Adenosine 3',5'-bisphosphate + Acyl-carrier protein (R01625, EC 2.7.8.7). Catalysed by holo-[acyl-carrier protein] synthase: QU592_21130; enterobactin synthetase component D / holo-[acyl-carrier protein] synthase: QU592_12330.
alpha-D-Glucose <=> alpha-D-Glucose 6-phosphate. ATP + alpha-D-Glucose <=> ADP + alpha-D-Glucose 6-phosphate (R01786, EC 2.7.1.2). Catalysed by glucokinase: QU592_06325.
(S)-3-Hydroxybutanoyl-CoA <=> Acetoacetyl-CoA. (S)-3-Hydroxybutanoyl-CoA + NAD+ <=> Acetoacetyl-CoA + NADH + H+ (R01975, EC 1.1.1.35). Catalysed by 3-hydroxyacyl-CoA dehydrogenase / enoyl-CoA hydratase / 3-hydroxybutyryl-CoA epimerase: QU592_26075.
alpha-D-Glucose <=> alpha-D-Glucose 6-phosphate. Polyphosphate + alpha-D-Glucose <=> Polyphosphate + alpha-D-Glucose 6-phosphate (R02189, EC 2.7.1.63). Catalysed by polyphosphate glucokinase: QU592_13200.
N-Acetylornithine <=> N-Acetyl-L-glutamate 5-semialdehyde. N-Acetylornithine + 2-Oxoglutarate <=> N-Acetyl-L-glutamate 5-semialdehyde + L-Glutamate (R02283, EC 2.6.1.11). Catalysed by acetylornithine/N-succinyldiaminopimelate aminotransferase: QU592_17630.
Prunasin <=> Mandelonitrile. Prunasin + H2O <=> Mandelonitrile + D-Glucose (R02558, EC 3.2.1.21). Catalysed by beta-glucosidase: QU592_11925; beta-glucosidase: QU592_31150.
Long-chain acyl-CoA <=> Long-chain alcohol. Long-chain acyl-CoA + 2 NADPH + 2 H+ <=> Long-chain alcohol + 2 NADP+ + CoA (R10104, EC 1.2.1.84). Catalysed by alcohol-forming fatty acyl-CoA reductase: QU592_07820.
Long-chain alcohol <=> Wax ester. Long-chain acyl-CoA + Long-chain alcohol <=> CoA + Wax ester (R13459, EC 2.3.1.75). Catalysed by wax synthase / diacylglycerol O-acyltransferase: QU592_01300, QU592_03710, QU592_09130, QU592_12830, QU592_18920, QU592_20750, QU592_23190, QU592_29210.
(R,R)-Butane-2,3-diol <=> (R)-Acetoin. (R,R)-Butane-2,3-diol + NAD+ <=> (R)-Acetoin + NADH + H+ (R02946, EC 1.1.1.4). Catalysed by (R,R)-butanediol dehydrogenase / meso-butanediol dehydrogenase / diacetyl reductase: QU592_12805, QU592_22570; meso-butanediol dehydrogenase / (S,S)-butanediol dehydrogenase / diacetyl reductase: QU592_11150, QU592_22565.
Prunasin <=> Amygdalin. Prunasin + D-Glucose <=> Amygdalin + H2O (R02985, EC 3.2.1.21). Catalysed by beta-glucosidase: QU592_11925; beta-glucosidase: QU592_31150.
(S)-3-Hydroxybutanoyl-CoA <=> Crotonoyl-CoA. (S)-3-Hydroxybutanoyl-CoA <=> Crotonoyl-CoA + H2O (R03026, EC 4.2.1.17). Catalysed by enoyl-CoA hydratase: QU592_10870, QU592_14715, QU592_20995, QU592_23870; 3-hydroxyacyl-CoA dehydrogenase / enoyl-CoA hydratase / 3-hydroxybutyryl-CoA epimerase: QU592_26075.
(S)-2-Methylbutanoyl-CoA <=> 2-Methylbut-2-enoyl-CoA. (S)-2-Methylbutanoyl-CoA + Acceptor <=> 2-Methylbut-2-enoyl-CoA + Reduced acceptor (R03172, EC 1.3.8.5, 1.3.8.7). Catalysed by acyl-CoA dehydrogenase: QU592_00545, QU592_02550, QU592_02845, QU592_09420, QU592_09730, QU592_09775, QU592_11790, QU592_12960, QU592_21475, QU592_21510, QU592_21530, QU592_24830, QU592_25155; short-chain 2-methylacyl-CoA dehydrogenase: QU592_21025.
Links (S)-2-Methylbutanoyl-CoA and CoA. (S)-2-Methylbutanoyl-CoA + Enzyme N6-(dihydrolipoyl)lysine <=> CoA + [Dihydrolipoyllysine-residue (2-methylpropanoyl)transferase] S-(2-methylbutanoyl)dihydrolipoyllysine (R03174, EC 2.3.1.168). Catalysed by 2-oxoisovalerate dehydrogenase E2 component (dihydrolipoyl transacylase): QU592_21000.
(S,S)-Butane-2,3-diol <=> (S)-Acetoin. (S,S)-Butane-2,3-diol + NAD+ <=> (S)-Acetoin + NADH + H+ (R03707, EC 1.1.1.76). Catalysed by meso-butanediol dehydrogenase / (S,S)-butanediol dehydrogenase / diacetyl reductase: QU592_11150, QU592_22565.
5-Phosphoribosylamine <=> 5'-Phosphoribosylglycinamide. ATP + 5-Phosphoribosylamine + Glycine <=> ADP + Orthophosphate + 5'-Phosphoribosylglycinamide (R04144, EC 6.3.4.13). Catalysed by phosphoribosylamine---glycine ligase: purD (QU592_26550).
5'-Phosphoribosylglycinamide <=> 5'-Phosphoribosyl-N-formylglycinamide. 10-Formyltetrahydrofolate + 5'-Phosphoribosylglycinamide <=> Tetrahydrofolate + 5'-Phosphoribosyl-N-formylglycinamide (R04325, EC 2.1.2.2). Catalysed by phosphoribosylglycinamide formyltransferase 1: purN (QU592_24935).
5'-Phosphoribosyl-N-formylglycinamide <=> 2-(Formamido)-N1-(5'-phosphoribosyl)acetamidine. ATP + 5'-Phosphoribosyl-N-formylglycinamide + L-Glutamine + H2O <=> ADP + Orthophosphate + 2-(Formamido)-N1-(5'-phosphoribosyl)acetamidine + L-Glutamate (R04463, EC 6.3.5.3). Catalysed by phosphoribosylformylglycinamidine synthase subunit PurS: purS (QU592_26460); phosphoribosylformylglycinamidine synthase subunit PurQ / glutaminase: purQ; phosphoribosylformylglycinamidine synthase subunit PurL: purL (QU592_26420).
2-(Formamido)-N1-(5'-phosphoribosyl)acetamidine <=> Aminoimidazole ribotide. ATP + 2-(Formamido)-N1-(5'-phosphoribosyl)acetamidine <=> ADP + Orthophosphate + Aminoimidazole ribotide (R04208, EC 6.3.3.1). Catalysed by phosphoribosylformylglycinamidine cyclo-ligase: purM (QU592_26375).
Aminoimidazole ribotide <=> 5-Carboxyamino-1-(5-phospho-D-ribosyl)imidazole. ATP + Aminoimidazole ribotide + HCO3- <=> ADP + Orthophosphate + 5-Carboxyamino-1-(5-phospho-D-ribosyl)imidazole (R07404, EC 6.3.4.18). Catalysed by 5-(carboxyamino)imidazole ribonucleotide synthase: QU592_08925.
5-Carboxyamino-1-(5-phospho-D-ribosyl)imidazole <=> 1-(5-Phospho-D-ribosyl)-5-amino-4-imidazolecarboxylate (R07405, EC 5.4.99.18). Catalysed by 5-(carboxyamino)imidazole ribonucleotide mutase: purE (QU592_08930).
1-(5-Phospho-D-ribosyl)-5-amino-4-imidazolecarboxylate <=> 1-(5'-Phosphoribosyl)-5-amino-4-(N-succinocarboxamide)-imidazole. ATP + 1-(5-Phospho-D-ribosyl)-5-amino-4-imidazolecarboxylate + L-Aspartate <=> ADP + Orthophosphate + 1-(5'-Phosphoribosyl)-5-amino-4-(N-succinocarboxamide)-imidazole (R04591, EC 6.3.2.6). Catalysed by phosphoribosylaminoimidazole-succinocarboxamide synthase: QU592_26500.
1-(5'-Phosphoribosyl)-5-amino-4-(N-succinocarboxamide)-imidazole <=> 1-(5'-Phosphoribosyl)-5-amino-4-imidazolecarboxamide. 1-(5'-Phosphoribosyl)-5-amino-4-(N-succinocarboxamide)-imidazole <=> Fumarate + 1-(5'-Phosphoribosyl)-5-amino-4-imidazolecarboxamide (R04559, EC 4.3.2.2). Catalysed by adenylosuccinate lyase: purB (QU592_26525).
1-(5'-Phosphoribosyl)-5-amino-4-imidazolecarboxamide <=> 1-(5'-Phosphoribosyl)-5-formamido-4-imidazolecarboxamide. 10-Formyltetrahydrofolate + 1-(5'-Phosphoribosyl)-5-amino-4-imidazolecarboxamide <=> Tetrahydrofolate + 1-(5'-Phosphoribosyl)-5-formamido-4-imidazolecarboxamide (R04560, EC 2.1.2.3). Catalysed by phosphoribosylaminoimidazolecarboxamide formyltransferase / IMP cyclohydrolase: purH.
5'-Phosphoribosylglycinamide <=> 5'-Phosphoribosyl-N-formylglycinamide. Formate + ATP + 5'-Phosphoribosylglycinamide <=> ADP + Orthophosphate + 5'-Phosphoribosyl-N-formylglycinamide (R06974, EC 6.3.1.21). Catalysed by phosphoribosylglycinamide formyltransferase 2: purT (QU592_04025).
(2S,3S)-3-Hydroxy-2-methylbutanoyl-CoA <=> 2-Methylacetoacetyl-CoA. (2S,3S)-3-Hydroxy-2-methylbutanoyl-CoA + NAD+ <=> 2-Methylacetoacetyl-CoA + NADH + H+ (R04203, EC 1.1.1.35). Catalysed by 3-hydroxyacyl-CoA dehydrogenase / enoyl-CoA hydratase / 3-hydroxybutyryl-CoA epimerase: QU592_26075.
(2S,3S)-3-Hydroxy-2-methylbutanoyl-CoA <=> 2-Methylbut-2-enoyl-CoA. (2S,3S)-3-Hydroxy-2-methylbutanoyl-CoA <=> 2-Methylbut-2-enoyl-CoA + H2O (R04204, EC 4.2.1.17). Catalysed by enoyl-CoA hydratase: QU592_10870, QU592_14715, QU592_20995, QU592_23870; 3-hydroxyacyl-CoA dehydrogenase / enoyl-CoA hydratase / 3-hydroxybutyryl-CoA epimerase: QU592_26075.
2-Octaprenyl-6-methoxy-1,4-benzoquinone <=> 2-Octaprenyl-3-methyl-6-methoxy-1,4-benzoquinone. 2-Octaprenyl-6-methoxy-1,4-benzoquinone + S-Adenosyl-L-methionine <=> 2-Octaprenyl-3-methyl-6-methoxy-1,4-benzoquinone + S-Adenosyl-L-homocysteine (R04990). Catalysed by demethylmenaquinone methyltransferase / 2-methoxy-6-polyprenyl-1,4-benzoquinol methylase: QU592_05385.
1,7-Dimethylxanthine <=> 5-Acetylamino-6-formylamino-3-methyluracil (R07940, EC 2.3.1.5). Catalysed by arylamine N-acetyltransferase: QU592_01410.
meso-2,3-Butanediol <=> (S)-Acetoin. meso-2,3-Butanediol + NAD+ <=> (S)-Acetoin + NADH + H+ (R10504, EC 1.1.1.-). Catalysed by (R,R)-butanediol dehydrogenase / meso-butanediol dehydrogenase / diacetyl reductase: QU592_12805, QU592_22570.
meso-2,3-Butanediol <=> (R)-Acetoin. meso-2,3-Butanediol + NAD+ <=> (R)-Acetoin + NADH + H+ (R10505, EC 1.1.1.-). Catalysed by meso-butanediol dehydrogenase / (S,S)-butanediol dehydrogenase / diacetyl reductase: QU592_11150, QU592_22565.
Very-long-chain acyl-CoA <=> Very-long-chain alpha-carboxyacyl-CoA. ATP + Very-long-chain acyl-CoA + HCO3- <=> ADP + Orthophosphate + Very-long-chain alpha-carboxyacyl-CoA (R13256, EC 6.4.1.-). Catalysed by acetyl-CoA/propionyl-CoA/long-chain acyl-CoA carboxylase, biotin carboxylase, biotin carboxyl carrier protein: QU592_08845; long-chain acyl-CoA carboxylase carboxyl transferase subunit: QU592_29610; propionyl-CoA/long-chain acyl-CoA carboxylase carboxyl transferase subunit: QU592_08880; acyl-CoA carboxylase epsilon subunit: QU592_08875.
Bilirubin <=> Biliverdin. Bilirubin + Oxidised coenzyme F420-(gamma-Glu)n <=> Biliverdin + Reduced coenzyme F420-(gamma-Glu)n (R12481, EC 1.3.98.-). Catalysed by F420H(2)-dependent biliverdin reductase: QU592_18040.
Links Long-chain (3R)-3-hydroxyacyl-[acyl-carrier protein] and Long-chain trans-2-enoyl-[acyl-carrier protein]. Long-chain (3R)-3-hydroxyacyl-[acyl-carrier protein] <=> Long-chain trans-2-enoyl-[acyl-carrier protein] + H2O (R13260, EC 4.2.1.-). Catalysed by meromycolic acid (3R)-3-hydroxyacyl-[acyl-carrier protein] dehydratase HadA: hadA; meromycolic acid (3R)-3-hydroxyacyl-[acyl-carrier protein] dehydratase HadB: hadB; meromycolic acid (3R)-3-hydroxyacyl-[acyl-carrier protein] dehydratase HadAB: QU592_30870.
Links Very-long-chain (3R)-3-hydroxyacyl-[acyl-carrier protein] and Very-long-chain 3-oxoacyl-[acyl-carrier protein]. Very-long-chain (3R)-3-hydroxyacyl-[acyl-carrier protein] + NADP+ <=> Very-long-chain 3-oxoacyl-[acyl-carrier protein] + NADPH + H+ (R13263, EC 1.1.1.-). Catalysed by meromycolic acid 3-oxoacyl-[acyl-carrier protein] reductase: fabG1.
Links Very-long-chain (3R)-3-hydroxyacyl-[acyl-carrier protein] and Very-long-chain trans-2-enoyl-[acyl-carrier protein]. Very-long-chain (3R)-3-hydroxyacyl-[acyl-carrier protein] <=> Very-long-chain trans-2-enoyl-[acyl-carrier protein] + H2O (R13264, EC 4.2.1.-). Catalysed by meromycolic acid (3R)-3-hydroxyacyl-[acyl-carrier protein] dehydratase HadA: hadA; meromycolic acid (3R)-3-hydroxyacyl-[acyl-carrier protein] dehydratase HadB: hadB; meromycolic acid (3R)-3-hydroxyacyl-[acyl-carrier protein] dehydratase HadAB: QU592_30870.
Links Very-long-chain acyl-[acyl-carrier protein] and Very-long-chain trans-2-enoyl-[acyl-carrier protein]. Very-long-chain acyl-[acyl-carrier protein] + NAD+ <=> Very-long-chain trans-2-enoyl-[acyl-carrier protein] + NADH + H+ (R13265, EC 1.3.1.118). Catalysed by meromycolic acid enoyl-[acyl-carrier protein] reductase: inhA.
Meromycolic acid <=> Meromycoloyl-[acp Pks13]. ATP + Meromycolic acid + Acyl-carrier protein <=> AMP + Diphosphate + Meromycoloyl-[acp Pks13] (R13274, EC 6.2.1.-). Catalysed by fatty acyl-AMP ligase FadD32: fadD32 (QU592_29620).
Trehalose mycolic-beta-ketoester <=> Trehalose monomycolate. Trehalose monomycolate + NADP+ <=> Trehalose mycolic-beta-ketoester + NADPH + H+ (R13276). Catalysed by mycolic acid reductase: cmrA (QU592_21060).
Trehalose monomycolate <=> Trehalose dimycolate + alpha,alpha-Trehalose. 2 Trehalose monomycolate <=> alpha,alpha-Trehalose + Trehalose dimycolate (R13277, EC 2.3.1.122). Catalysed by diacylglycerol O-acyltransferase / trehalose O-mycolyltransferase / mycolyltransferase Ag85: QU592_05310, QU592_09770, QU592_16740, QU592_17265, QU592_29640, QU592_29645.
Trehalose dimycolate <=> Mycolic acid. Trehalose dimycolate + H2O <=> Mycolic acid + Trehalose monomycolate (R13279). Catalysed by trehalose dimycolate hydrolase: QU592_07130; trehalose dimycolate hydrolase: QU592_09850.
UDP-glucose <=> D-Glucose 1-phosphate. UTP + D-Glucose 1-phosphate <=> Diphosphate + UDP-glucose (R00289, EC 2.7.7.9). Catalysed by UTP--glucose-1-phosphate uridylyltransferase: QU592_24730, QU592_28845.
UDP-glucose <=> Amylose. UDP-glucose + Amylose <=> UDP + Amylose (R00292, EC 2.4.1.11). Catalysed by glycogen synthase: QU592_10905.
D-Fructose <=> D-Fructose 6-phosphate. ATP + D-Fructose <=> ADP + D-Fructose 6-phosphate (R00760, EC 2.7.1.4). Catalysed by fructokinase: QU592_25215.
Sucrose <=> D-Fructose. Sucrose + H2O <=> D-Fructose + D-Glucose (R00801, EC 3.2.1.20). Catalysed by alpha-glucosidase: QU592_20700.
UDP-glucose <=> alpha,alpha'-Trehalose 6-phosphate. UDP-glucose + alpha-D-Glucose 6-phosphate <=> UDP + alpha,alpha'-Trehalose 6-phosphate (R02737, EC 2.4.1.15). Catalysed by trehalose 6-phosphate synthase: QU592_26755.
alpha,alpha'-Trehalose 6-phosphate <=> alpha,alpha-Trehalose. alpha,alpha'-Trehalose 6-phosphate + H2O <=> alpha,alpha-Trehalose + Orthophosphate (R02778, EC 3.1.3.12). Catalysed by trehalose 6-phosphate phosphatase: otsB (QU592_27495).
(S)-3-Methyl-2-oxopentanoic acid + Enzyme N6-(lipoyl)lysine <=> [Dihydrolipoyllysine-residue (2-methylpropanoyl)transferase] S-(2-methylbutanoyl)dihydrolipoyllysine + CO2 (R04225, EC 1.2.4.4). Catalysed by 2-oxoisovalerate dehydrogenase E1 component subunit alpha: pdhA (QU592_21010); 2-oxoisovalerate dehydrogenase E1 component subunit beta: QU592_21005; 2-oxoisovalerate dehydrogenase E1 component: QU592_11645.
Enzyme N6-(dihydrolipoyl)lysine + NAD+ <=> Enzyme N6-(lipoyl)lysine + NADH + H+ (R07618, EC 1.8.1.4). Catalysed by dihydrolipoyl dehydrogenase: lpdA.
Long-chain acyl-[acyl-carrier protein] + NAD+ <=> Long-chain trans-2-enoyl-[acyl-carrier protein] + NADH + H+ (R13261, EC 1.3.1.118). Catalysed by meromycolic acid enoyl-[acyl-carrier protein] reductase: inhA.

Other genes on the map
QU592_22685: SidA/IucD/PvdA family monooxygenase [K10531; EC 1.14.13.195, 1.14.13.196]
QU592_01835: nitrilase-related carbon-nitrogen hydrolase [K12251; EC 3.5.1.53]
pks13 (QU592_29615): (GenBank) polyketide synthase Pks13 [K12437]

Name of this pathway: Biosynthesis of secondary metabolites - Mycolicibacterium sp. HK-90
KEGG pathway myh01110

Modules complete in this genome
Valine/isoleucine biosynthesis, pyruvate => valine / 2-oxobutanoate => isoleucine (M00019)
Shikimate pathway, phosphoenolpyruvate + erythrose-4P => chorismate (M00022)
Histidine biosynthesis, PRPP => histidine (M00026)
Glyoxylate cycle (M00012)
Pantothenate biosynthesis, valine/L-aspartate => pantothenate (M00119)
Threonine biosynthesis, aspartate => homoserine => threonine (M00018)
Leucine biosynthesis, 2-oxoisovalerate => 2-oxoisocaproate (M00432)
Siroheme biosynthesis, glutamyl-tRNA => siroheme (M00846)
dTDP-L-Rha biosynthesis, Glc-1P => dTDP-L-Rha (M00793)
PQS (Pseudomonas quinolone signal) degradation, HHQ => PQS => anthranilate (M01066)
Ergothioneine biosynthesis, bacteria, histidine => ergothioneine (M01062)
Ornithine-ammonia cycle (M00978)
